Reactions with no subsystem in Escherichia coli (strain B / REL606) (part 1 of 7)
Subsystem of Path2Models BMID000000140505, a genome-scale metabolic model of Escherichia coli (strain B / REL606). It holds 1028 reactions and 804 genes.

1. R07462, EC 2.7.7.73
   C15814 ⇌ C15815  (intracellular)
   Genes: ECB_03869

2. R07465
   2-iminoacetate + C15815 + L-tyrosine zwitterion ⇌ 4-methyl-5-(2-phosphonatooxyethyl)thiazole(2-)  (intracellular)
   Genes: ECB_03867

3. R07464
   4-methyl-5-(2-phosphonatooxyethyl)thiazole(2-) ⇌ C15815 + 1-deoxy-D-xylulose 5-phosphate(2-) + L-tyrosine zwitterion  (intracellular)
   Genes: ECB_03867 or ECB_03866

4. MNXR24802_i, EC 2.8.1.10
   2-iminoacetate + 1-deoxy-D-xylulose 5-phosphate(2-) + a thiocarboxy-adenylated-[ThiS-Protein] ⇌ a ThiS sulfur-carrier protein + 2 H2O + (R,Z)- 2-(2-carboxy-4-methylthiazol-5(2H)-ylidene)ethyl phosphate  (intracellular)
   Genes: MetaCyc_GCQD_4124_MONOMER

5. MNXR24017_i, EC 2.7.7.73
   diphosphate(3-) + a carboxy-adenylated-[ThiS sulfur-carrier protein] ⇌ a ThiS sulfur-carrier protein + ATP  (intracellular)
   Genes: MetaCyc_GCQD_4126_MONOMER

6. MNXR1820_i, EC 2.7.1.-
   H(+) + 1-deoxy-D-xylulose 5-phosphate(2-) + ADP ⇌ 1-deoxy-D-xylulose + ATP  (intracellular)
   Genes: MetaCyc_GCQD_3651_MONOMER

7. MNXR57578_i, EC 4.1.99.19
   2 H(+) + 2-iminoacetate + 5'-deoxyadenosine + L-methionine zwitterion + 4-methylphenol + an oxidized electron acceptor ⇌ S-adenosyl-L-methionine + AH2 + L-tyrosine zwitterion  (intracellular)
   Genes: MetaCyc_GCQD_4123_MONOMER

8. succinate:acceptor oxidoreductase, EC 1.3.99.1
   AH2 + fumarate(2-) ⇌ succinate(2-) + an oxidized electron acceptor  (intracellular)
   Genes: ECB_00681 or ECB_00682 or ECB_00683 or ECB_00684 or ECB_04023 or ECB_04024 or ECB_04025 or ECB_04026 or MetaCyc_GCQD_875_MONOMER

9. MNXR63289_i
   H(+) + 2-acetyllactate + an oxidized electron acceptor ⇌ CO(2) + butane-2,3-dione + AH2  (intracellular)

10. MNXR9981_i, EC 1.1.1.-, 1.1.1.162
   H(+) + butane-2,3-dione + NADPH ⇌ acetoin + NADP(+)  (intracellular)
   Genes: MetaCyc_GCQD_2274_MONOMER

11. MNXR24125_i
   H(+) + pyruvate + acetaldehyde ⇌ acetoin + CO(2)  (intracellular)
   Genes: MetaCyc_GCQD_1074_MONOMER

12. acetyl-CoA:acetoin O-acetyltransferase, EC 2.3.1.190
   H(+) + NADH(2-) + acetyl-CoA(4-) + acetaldehyde ⇌ CoA + acetoin + NAD(+)  (intracellular)

13. pyruvate:NAD+ 2-oxidoreductase (CoA-acetylating), EC 1.2.1.-, 1.2.1.51, 1.2.4.1, 1.8.1.4, 2.3.1.12
   CoA + pyruvate + NAD(+) ⇌ NADH(2-) + CO(2) + acetyl-CoA(4-)  (intracellular)
   Genes: ECB_00113 or ECB_00114 or ECB_00115 or ECB_00790 or ECB_00907 or ECB_02981 or ECB_03836 or MetaCyc_GCQD_293_MONOMER or MetaCyc_GCQD_292_MONOMER or MetaCyc_GCQD_291_MONOMER

14. Acetyl-CoA:carbon-dioxide ligase (ADP-forming), EC 6.4.1.2
   acetyl-CoA(4-) + Carboxybiotin-carboxyl-carrier protein ⇌ malonyl-CoA(5-) + Holo-[carboxylase]  (intracellular)
   Genes: ECB_00183 or ECB_02241 or ECB_03113 or ECB_03114

15. biotin-carboxyl-carrier-protein:carbon-dioxide ligase (ADP-forming), EC 6.3.4.14
   ATP + bicarbonate + Holo-[carboxylase] ⇌ Carboxybiotin-carboxyl-carrier protein + ADP + phosphate  (intracellular)
   Genes: ECB_03114 or ECB_00183 or ECB_02241 or ECB_03113

16. MNXR22522_i
   2 H2O + acetyl-CoA(4-) ⇌ 5 H(+) + CoA + glyoxylate  (intracellular)

17. MNXR3074_i, EC 4.1.3.1
   D-threo-isocitrate(3-) ⇌ succinate(2-) + glyoxylate  (intracellular)
   Genes: MetaCyc_GCQD_4148_MONOMER

18. glycine:NAD+ oxidoreductase (deaminating), EC 1.4.1.1, 1.4.1.10
   H2O + glycine + NAD(+) ⇌ H(+) + NADH(2-) + NH4(+) + glyoxylate  (intracellular)
   Genes: MetaCyc_GCQD_2959_MONOMER

19. 2-Oxoglutarate dehydrogenase complex, EC 1.2.1.52, 1.2.4.2, 1.8.1.4, 2.3.1.61
   CoA + 2-oxoglutarate + NAD(+) ⇌ NADH(2-) + CO(2) + succinyl-CoA(5-)  (intracellular)
   Genes: ECB_00115 or ECB_00685 or ECB_00686

20. 2-oxoglutarate:[dihydrolipoyllysine-residue succinyltransferase]-lipoyllysine 2-oxidoreductase (decarboxylating, acceptor-succinylating), EC 1.2.4.2
   2 H(+) + 2-oxoglutarate + Enzyme N6-(lipoyl)lysine ⇌ CO(2) + [Dihydrolipoyllysine-residue succinyltransferase] S-succinyldihydrolipoyllysine  (intracellular)
   Genes: ECB_00115 or ECB_00685 or ECB_00686

21. R09094
   H(+) + formate ⇌ CO(2) + H2  (intracellular)
   Genes: ECB_01432 or ECB_01433 or ECB_01434 or ECB_03777 or ECB_03778 or ECB_03779 or ECB_03951 or MetaCyc_GCQD_2794_MONOMER or MetaCyc_GCQD_2795_MONOMER or MetaCyc_GCQD_2792_MONOMER or MetaCyc_GCQD_2791_MONOMER or MetaCyc_GCQD_2796_MONOMER or MetaCyc_GCQD_2793_MONOMER or MetaCyc_GCQD_4212_MONOMER

22. RXN-13158.c, EC 1.1.1.85
   NAD(+) + (2R,3S)-3-isopropylmalate(2-) ⇌ NADH(2-) + CO(2) + 4-methyl-2-oxopentanoate  (intracellular)
   Genes: ECB_00075

23. RXN-7712
   2-oxoglutarate + CO(2) + NADPH ⇌ D-threo-isocitrate(3-) + NADP(+)  (intracellular)
   Genes: MetaCyc_GCQD_1334_MONOMER

24. MNXR444_i, EC 4.2.1.3
   H2O + cis-aconitate(3-) ⇌ D-threo-isocitrate(3-)  (intracellular)
   Genes: MetaCyc_GCQD_295_MONOMER or MetaCyc_GCQD_1453_MONOMER

25. MNXR5767_i, EC 1.1.1.-, 1.1.1.41
   H(+) + NADH(2-) + oxalatosuccinate(3-) ⇌ D-threo-isocitrate(3-) + NAD(+)  (intracellular)
   Genes: MetaCyc_GCQD_1334_MONOMER

26. MNXR3068_i, EC 1.1.1.286, 1.1.1.41
   D-threo-isocitrate(3-) + NAD(+) ⇌ NADH(2-) + CO(2) + 2-oxoglutarate  (intracellular)
   Genes: MetaCyc_GCQD_1334_MONOMER

27. MNXR61625_i
   CoA + 2-oxoglutarate + NAD(+) ⇌ NADH(2-) + CO(2) + succinyl-CoA  (intracellular)
   Genes: MetaCyc_GCQD_293_MONOMER or MetaCyc_GCQD_877_MONOMER or MetaCyc_GCQD_876_MONOMER

28. MNXR63852_i, EC 2.3.1.61
   H(+) + a [2-oxoglutarate dehydrogenase E2 protein] N6-dihydrolipoyl-L-lysine + succinyl-CoA ⇌ CoA + a [2-oxoglutarate dehydrogenase E2 protein] N6-S-succinyldihydrolipoyl-L-lysine  (intracellular)
   Genes: MetaCyc_GCQD_877_MONOMER

29. MNXR19607_i, EC 1.2.4.2
   2 H(+) + a [2-oxoglutarate dehydrogenase E2 protein] N6-lipoyl-L-lysine + 2-oxoglutarate ⇌ a [2-oxoglutarate dehydrogenase E2 protein] N6-S-succinyldihydrolipoyl-L-lysine + CO(2)  (intracellular)
   Genes: MetaCyc_GCQD_876_MONOMER

30. MNXR37468_i
   CoA + CO(2) + holo-[acyl-carrier protein] + 2-heptyl-4-quinolone ⇌ anthraniloyl-CoA(4-) + a 3-oxo-decanoyl-[acp]  (intracellular)

31. MNXR23871_i, EC 1.1.1.100
   H(+) + NADPH + a 3-oxo-decanoyl-[acp] ⇌ NADP(+) + an (R)-3-hydroxydecanoyl-[acp]  (intracellular)

32. FABAUNSATDEHYDR-RXN
   an (R)-3-hydroxydecanoyl-[acp] ⇌ a trans-Δ2-decenoyl-[acp] + H2O  (intracellular)
   Genes: MetaCyc_GCQD_1157_MONOMER

33. MNXR23951_i, EC 1.3.1.9
   H(+) + NADH(2-) + a trans-Δ2-decenoyl-[acp] ⇌ a decanoyl-[acp] + NAD(+)  (intracellular)
   Genes: MetaCyc_GCQD_1465_MONOMER

34. MNXR37883_i, EC 2.3.1.41
   CO(2) + a 3-oxo-dodecanoyl-[acp] + holo-[acyl-carrier protein] ⇌ a decanoyl-[acp] + a malonyl-[acp]  (intracellular)
   Genes: MetaCyc_GCQD_2456_MONOMER

35. MNXR63795_i, EC 2.3.1.41
   H(+) + a decanoyl-[acp] + malonyl-CoA ⇌ CoA + CO(2) + a 3-oxo-dodecanoyl-[acp]  (intracellular)
   Genes: MetaCyc_GCQD_1288_MONOMER

36. MNXR23874_i, EC 1.1.1.100
   H(+) + NADPH + a 3-oxo-dodecanoyl-[acp] ⇌ a (R)-3-hydroxydodecanoyl-[acp] + NADP(+)  (intracellular)

37. MNXR23875_i, EC 4.2.1.59
   H2O + a trans dodec-2-enoyl-[acp] ⇌ a (R)-3-hydroxydodecanoyl-[acp]  (intracellular)

38. MNXR22677_i
   H(+) + N-acetyl-L-2-aminoadipate 6-phosphate + NADPH ⇌ N-acetyl-L-2-aminoadipate semialdehyde + NADP(+) + phosphate  (intracellular)

39. MNXR63647_i
   H(+) + GDP-4-dehydro-3,6-dideoxymannose + NADPH ⇌ GDP-L-colitose + NADP(+)  (intracellular)

40. MNXR63957_i
   H(+) + dihydrocurcumin + NADPH ⇌ tetrahydrocurcumin + NADP(+)  (intracellular)
   Genes: MetaCyc_GCQD_1606_MONOMER

41. MNXR63956_i
   H(+) + curcumin + NADPH ⇌ dihydrocurcumin + NADP(+)  (intracellular)
   Genes: MetaCyc_GCQD_1606_MONOMER

42. MNXR63866_i
   chromium(6+) + dioxygen + 2 NADPH ⇌ chromium(3+) + hydrogen peroxide + 2 NADP(+)  (intracellular)
   Genes: MetaCyc_GCQD_3831_MONOMER

43. MNXR37242_i
   H(+) + ATP + NADPH + L-glutamate ⇌ L-glutamic 5-semialdehyde zwitterion + NADP(+) + ADP + phosphate  (intracellular)
   Genes: MetaCyc_GCQD_425_MONOMER or MetaCyc_GCQD_424_MONOMER

44. L-Ornithine:2-oxo-acid aminotransferase, EC 2.6.1.13
   L-ornithinium(1+) + a 2-oxocarboxylate ⇌ L-glutamic 5-semialdehyde zwitterion + an L-amino acid  (intracellular)
   Genes: MetaCyc_GCQD_3168_MONOMER

45. MNXR61958_i, EC 2.3.2.2
   5-L-glutamyl amino acid + a peptide ⇌ a (5-L-glutamyl)-L-peptide + an L-amino acid  (intracellular)
   Genes: MetaCyc_GCQD_3530_MONOMER

46. MNXR61739_i, EC 3.4.11.1, 3.4.11.14, 3.4.11.16, 3.4.11.9, 3.4.16.5, 3.4.17.1, 3.4.17.18, 3.4.17.19
   H2O + a peptide ⇌ an L-amino acid + a peptide  (intracellular)
   Genes: MetaCyc_GCQD_4389_MONOMER or MetaCyc_GCQD_2964_MONOMER

47. N-Methyl-L-amino-acid:oxygen oxidoreductase (demethylating), EC 1.5.3.2
   hydrogen peroxide + an L-amino acid + formaldehyde ⇌ N-methyl-L-amino acid + H2O + dioxygen  (intracellular)

48. MNXR24155_i
   2 H(+) + 2-carboxymuconate ⇌ dioxygen + 2,3-dihydroxybenzoate  (intracellular)
   Genes: MetaCyc_GCQD_300_MONOMER

49. 2,3-dihydroxybenzoate:L-serine ligase, EC 6.3.2.14
   3 H(+) + 6 diphosphate(3-) + 6 AMP + enterobactin ⇌ 6 ATP + 3 2,3-dihydroxybenzoate + 3 L-serine  (intracellular)
   Genes: MetaCyc_GCQD_746_MONOMER or MetaCyc_GCQD_738_MONOMER or MetaCyc_GCQD_734_MONOMER or MetaCyc_GCQD_747_MONOMER

50. RXN0-6442
   ENTB-CPLX + 2,3-dihydroxybenzoate + ATP ⇌ aryl-EntB: + AMP + diphosphate(3-)  (intracellular)
   Genes: MetaCyc_GCQD_746_MONOMER

51. MNXR24332_i
   ATP + a 5'-phosphopolynucleotide ⇌ diphosphate(3-) + a 5' adenylylated polynucleotide  (intracellular)
   Genes: MetaCyc_GCQD_3505_MONOMER

52. MNXR55232_i
   2-Amino-4-hydroxy-6-hydroxymethyl-7,8-dihydropteridine diphosphate + 4-(β-D-ribofuranosyl)aminobenzene-5'-phosphate ⇌ 2 H(+) + diphosphate(3-) + 7,8-H2pterin-6-yl-methyl-4-(β-D-ribofuranosyl)aminobenzene 5'-phosphate  (intracellular)

53. MNXR63953_i
   diphosphate(3-) + AMP + MONOMER0-4200 ⇌ (R)-β-lysine + ATP + EG12099-MONOMER  (intracellular)
   Genes: MetaCyc_GCQD_4289_MONOMER

54. MNXR24218_i, EC 5.4.3.-
   L-lysinium(1+) ⇌ (R)-β-lysine  (intracellular)
   Genes: MetaCyc_GCQD_4278_MONOMER

55. MNXR24126_i
   diphosphate(3-) + AMP + a tRNA 2-thiouridine34 + a [TusE sulfur carrier protein]-L-cysteine ⇌ a tRNA uridine34 + a [TusE sulfur carrier protein]-S-sulfanylcysteine + ATP  (intracellular)
   Genes: MetaCyc_GCQD_1331_MONOMER

56. MNXR63654_i
   H(+) + CoA + ATP + NADPH + 3-hydroxypropanoate ⇌ diphosphate(3-) + AMP + H2O + NADP(+) + propanoyl-CoA  (intracellular)
   Genes: MetaCyc_GCQD_475_MONOMER

57. MNXR63566_i, EC 1.3.1.-
   H(+) + NADH(2-) + acryloyl-CoA(4-) ⇌ NAD(+) + propanoyl-CoA  (intracellular)
   Genes: MetaCyc_GCQD_401_MONOMER

58. MNXR63861_i, EC 2.8.3.-
   propionate + succinyl-CoA ⇌ succinate(2-) + propanoyl-CoA  (intracellular)
   Genes: MetaCyc_GCQD_2975_MONOMER

59. MNXR61491_i, EC 2.1.3.1
   pyruvate + (S)-methylmalonyl-CoA ⇌ oxaloacetate + propanoyl-CoA  (intracellular)

60. MNXR62028_i, EC 2.3.1.9
   CoA + 2-methylacetoacetyl-CoA(4-) ⇌ acetyl-CoA(4-) + propanoyl-CoA  (intracellular)

61. MNXR62082_i, EC 2.3.1.-
   phosphate + propanoyl-CoA ⇌ CoA + propanoyl phosphate  (intracellular)
   Genes: MetaCyc_GCQD_2430_MONOMER

62. MNXR61996_i, EC 2.3.1.-
   formate + propanoyl-CoA ⇌ CoA + 2-oxobutanoate  (intracellular)

63. MNXR63887_i, EC 2.6.1.-
   H(+) + 2-oxobutanoate + an aminated amine donor ⇌ alpha-aminobutyric acid + a deaminated amine donor  (intracellular)
   Genes: MetaCyc_GCQD_3659_MONOMER

64. MNXR63637_i, EC 2.6.1.-
   H(+) + an aminated amine donor + vanillin ⇌ vanillylamine + a deaminated amine donor  (intracellular)
   Genes: MetaCyc_GCQD_753_MONOMER

65. MNXR61478_i, EC 2.3.3.5
   H2O + oxaloacetate + propanoyl-CoA ⇌ H(+) + CoA + (2S,3S)-2-methylcitrate(3-)  (intracellular)
   Genes: MetaCyc_GCQD_473_MONOMER

66. MNXR33677_i, EC 4.2.1.79
   (Z)-but-2-ene-1,2,3-tricarboxylate + H2O ⇌ (2S,3S)-2-methylcitrate(3-)  (intracellular)
   Genes: MetaCyc_GCQD_474_MONOMER

67. MNXR62031_i, EC 4.1.1.41
   H(+) + (S)-methylmalonyl-CoA ⇌ CO(2) + propanoyl-CoA  (intracellular)

68. MNXR63862_i, EC 4.1.1.41
   H(+) + (R)-methylmalonyl-CoA ⇌ CO(2) + propanoyl-CoA  (intracellular)
   Genes: MetaCyc_GCQD_2974_MONOMER

69. MNXR62077_i, EC 6.2.1.17
   diphosphate(3-) + AMP + propanoyl-CoA ⇌ CoA + ATP + propionate  (intracellular)
   Genes: MetaCyc_GCQD_4202_MONOMER or MetaCyc_GCQD_475_MONOMER

70. MNXR62331_i, EC 1.2.1.27
   H(+) + NADH(2-) + bicarbonate + propanoyl-CoA ⇌ CoA + H2O + NAD(+) + (S)-methylmalonate semialdehyde  (intracellular)

71. L-Histidinol:NAD+ oxidoreductase, EC 1.1.1.23
   3 H(+) + 2 NADH(2-) + L-histidine zwitterion ⇌ L-histidinol(1+) + H2O + 2 NAD(+)  (intracellular)
   Genes: ECB_01922 or MetaCyc_GCQD_2130_MONOMER

72. MNXR23380_i
   H(+) + NADH(2-) + hydroxyacetone ⇌ (S)-propane-1,2-diol + NAD(+)  (intracellular)
   Genes: MetaCyc_GCQD_4080_MONOMER

73. (S)-Propane-1,2-diol:NAD+ oxidoreductase, EC 1.1.1.77
   H(+) + NADH(2-) + (S)-lactaldehyde ⇌ (S)-propane-1,2-diol + NAD(+)  (intracellular)
   Genes: MetaCyc_GCQD_2865_MONOMER

74. MNXR21503_i
   H(+) + NADH(2-) + 3-dehydrocholate ⇌ isocholate + NAD(+)  (intracellular)

75. MNXR20326_i, EC 1.1.1.-
   H(+) + NADH(2-) + dTDP-4-dehydro-6-deoxy-alpha-D-glucose ⇌ NAD(+) + dTDP-6-deoxy-beta-L-mannose  (intracellular)
   Genes: MetaCyc_GCQD_2154_MONOMER or MetaCyc_GCQD_2152_MONOMER

76. MNXR22454_i
   H(+) + NADH(2-) + 2-hexenal ⇌ (3Z)-hex-3-en-1-ol + NAD(+)  (intracellular)

77. MNXR2499_i
   H(+) + NADH(2-) + D-tagaturonate ⇌ L-galactonate + NAD(+)  (intracellular)
   Genes: MetaCyc_GCQD_4497_MONOMER

78. (S)-3-methyl-2-oxopentanoate:NAD+ 2-oxidoreductase (CoA-methylbutanoylating), EC 1.2.1.-, 1.2.1.25
   CoA + (S)-3-methyl-2-oxovalerate + NAD(+) ⇌ NADH(2-) + CO(2) + 2-methylbutanoyl-CoA  (intracellular)

79. 2-MEBUCOA-FAD-RXN
   2-methylbutanoyl-CoA + FAD ⇌ 2-methylbut-2-enoyl-CoA + FADH2  (intracellular)

80. MNXR64201_i, EC 4.2.1.17
   H2O + 2-methylbut-2-enoyl-CoA ⇌ 2-methyl-3-hydroxybutyryl-CoA  (intracellular)
   Genes: MetaCyc_GCQD_3981_MONOMER

81. MNXR61443_i, EC 1.1.1.178
   H(+) + NADH(2-) + 2-methylacetoacetyl-CoA(4-) ⇌ 2-methyl-3-hydroxybutyryl-CoA + NAD(+)  (intracellular)

82. MNXR21502_i, EC 1.1.1.-
   H(+) + NADH(2-) + 3-dehydrocholate ⇌ cholate + NAD(+)  (intracellular)

83. 3alpha,7alpha,12alpha-trihydroxy-5beta-cholanate:NADP+ 12-oxidoreductase, EC 1.1.1.176
   H(+) + 3alpha,7alpha-dihydroxy-12-oxo-5beta-cholanate + NADPH ⇌ cholate + NADP(+)  (intracellular)

84. 3alpha,7alpha,12alpha-Trihydroxy-5beta-cholanate:NAD+ 7-oxidoreductase, EC 1.1.1.159
   H(+) + NADH(2-) + 3alpha,12alpha-dihydroxy-7-oxo-5beta-cholanate ⇌ cholate + NAD(+)  (intracellular)
   Genes: MetaCyc_GCQD_1786_MONOMER

85. MNXR62045_i, EC 1.6.5.3
   5 H(+) + NADH(2-) + L-glutamine residue ⇌ 4 H(+) + an ubiquinol + NAD(+)  (intracellular)
   Genes: MetaCyc_GCQD_2417_MONOMER or MetaCyc_GCQD_2416_MONOMER or MetaCyc_GCQD_2418_MONOMER or MetaCyc_GCQD_2419_MONOMER or MetaCyc_GCQD_2414_MONOMER or MetaCyc_GCQD_2420_MONOMER or MetaCyc_GCQD_2421_MONOMER or MetaCyc_GCQD_2409_MONOMER or MetaCyc_GCQD_2410_MONOMER or MetaCyc_GCQD_2411_MONOMER or MetaCyc_GCQD_2412_MONOMER or MetaCyc_GCQD_2413_MONOMER or MetaCyc_GCQD_2415_MONOMER

86. RXN0-6706
   2 an ubiquinol + dioxygen ⇌ 2 L-glutamine residue + 2 H2O  (intracellular)
   Genes: MetaCyc_GCQD_1182_MONOMER or MetaCyc_GCQD_1181_MONOMER

87. MNXR63900_i, EC 1.1.5.3
   L-glutamine residue + sn-glycerol 3-phosphate(2-) ⇌ an ubiquinol + glycerone phosphate  (intracellular)

88. MNXR62394_i, EC 1.2.5.1
   H2O + pyruvate + L-glutamine residue ⇌ CO(2) + an ubiquinol + acetate  (intracellular)
   Genes: MetaCyc_GCQD_1074_MONOMER

89. MNXR63948_i, EC 1.3.5.2, 1.3.99.11
   (S)-dihydroorotate + L-glutamine residue ⇌ an ubiquinol + orotate  (intracellular)
   Genes: MetaCyc_GCQD_1148_MONOMER

90. MNXR63906_i, EC 1.10.3.-
   4 H(+) + 2 H2O + 2 L-glutamine residue ⇌ 4 H(+) + 2 an ubiquinol + dioxygen  (intracellular)
   Genes: MetaCyc_GCQD_884_MONOMER or MetaCyc_GCQD_883_MONOMER

91. MNXR63907_i, EC 1.10.3.10
   8 H(+) + 2 H2O + 2 L-glutamine residue ⇌ 8 H(+) + 2 an ubiquinol + dioxygen  (intracellular)
   Genes: MetaCyc_GCQD_569_MONOMER or MetaCyc_GCQD_567_MONOMER or MetaCyc_GCQD_568_MONOMER or MetaCyc_GCQD_566_MONOMER

92. MNXR61961_i, EC 1.1.5.2
   beta-D-glucose + L-glutamine residue ⇌ an ubiquinol + D-glucono-1,5-lactone  (intracellular)
   Genes: MetaCyc_GCQD_301_MONOMER

93. MNXR63940_i, EC 1.7.99.4
   nitrite + H2O + L-glutamine residue ⇌ an ubiquinol + nitrate  (intracellular)
   Genes: MetaCyc_GCQD_2339_MONOMER or MetaCyc_GCQD_2340_MONOMER or MetaCyc_GCQD_2337_MONOMER or MetaCyc_GCQD_2341_MONOMER or MetaCyc_GCQD_2338_MONOMER or MetaCyc_GCQD_1402_MONOMER or MetaCyc_GCQD_1403_MONOMER or MetaCyc_GCQD_1404_MONOMER or MetaCyc_GCQD_1405_MONOMER or MetaCyc_GCQD_1625_MONOMER

94. MNXR64189_i, EC 1.3.5.1
   succinate(2-) + L-glutamine residue ⇌ an ubiquinol + fumarate(2-)  (intracellular)
   Genes: MetaCyc_GCQD_874_MONOMER or MetaCyc_GCQD_873_MONOMER or MetaCyc_GCQD_872_MONOMER or MetaCyc_GCQD_875_MONOMER

95. MNXR21696_i, EC 2.1.1.64
   H(+) + an ubiquinol + S-adenosyl-L-homocysteine ⇌ S-adenosyl-L-methionine + a demethylated ubiquinol  (intracellular)
   Genes: MetaCyc_GCQD_2366_MONOMER

96. MNXR63937_i
   S-adenosyl-L-homocysteine + a protein containing methylthiolated aspartate ⇌ S-adenosyl-L-methionine + protein polypeptide chain  (intracellular)
   Genes: MetaCyc_GCQD_1000_MONOMER

97. Phosphoprotein phosphohydrolase, EC 3.1.3.16
   H2O + a phosphoprotein ⇌ protein polypeptide chain + phosphate  (intracellular)
   Genes: MetaCyc_GCQD_2009_MONOMER or MetaCyc_GCQD_2806_MONOMER

98. ATP:protein phosphotransferase, EC 2.7.1.13, 2.7.11.1, 2.7.11.10, 2.7.11.11, 2.7.11.12, 2.7.11.13, 2.7.11.17, 2.7.11.21, 2.7.11.22, 2.7.11.24, 2.7.11.25, 2.7.11.30, 2.7.11.8, 2.7.11.9, 2.7.12.1, 2.7.12.2
   ATP + protein polypeptide chain ⇌ a phosphoprotein + ADP  (intracellular)
   Genes: MetaCyc_GCQD_1952_MONOMER or MetaCyc_GCQD_3994_MONOMER

99. L-Leucyl-tRNA:protein leucyltransferase, EC 2.3.2.6
   Leu-tRNA(Leu) + protein polypeptide chain ⇌ L-leucyl-protein + polynucleotide  (intracellular)
   Genes: MetaCyc_GCQD_1088_MONOMER

100. MNXR63935_i, EC 2.5.1.75
   Dimethylallyl diphosphate + polynucleotide ⇌ diphosphate(3-) + a tRNA containing N6-dimethylallyladenosine  (intracellular)
   Genes: MetaCyc_GCQD_4303_MONOMER

101. MNXR22621_i
   cis-prenyl-tRNA ⇌ a tRNA containing N6-dimethylallyladenosine  (intracellular)

102. MNXR61616_i, EC 2.7.7.61
   2 H(+) + a citrate lyase apo-[acyl-carrier protein] + 2'-(5''-triphosphoribosyl)-3'-dephospho-CoA ⇌ diphosphate(3-) + a citrate lyase holo-[acyl-carrier protein]  (intracellular)
   Genes: MetaCyc_GCQD_767_MONOMER

103. MNXR24870_i, EC 2.7.7.59
   diphosphate(3-) + a uridylylated PII protein ⇌ a PII protein + UTP (3-)  (intracellular)
   Genes: MetaCyc_GCQD_343_MONOMER

104. MNXR24364_i
   H2O + an oxidized flavodoxin + dUTP(3-) ⇌ UTP (3-) + a reduced flavodoxin  (intracellular)
   Genes: MetaCyc_GCQD_4369_MONOMER

105. MNXR24366_i
   H2O + dGTP(3-) + an oxidized flavodoxin ⇌ a reduced flavodoxin + GTP  (intracellular)
   Genes: MetaCyc_GCQD_4369_MONOMER

106. NRDACTMULTI-RXN
   a reduced flavodoxin + oxidized ribonucleoside-triphosphate reductase: + S-adenosyl-L-methionine ⇌ 5'-deoxyadenosine + an oxidized flavodoxin + ribonucleoside-triphosphate reductase: + L-methionine zwitterion  (intracellular)
   Genes: MetaCyc_GCQD_4369_MONOMER or MetaCyc_GCQD_4058_MONOMER or MetaCyc_GCQD_4368_MONOMER

107. MNXR62120_i
   H2O + 2'-deoxyribonucleoside triphosphate + an oxidized flavodoxin ⇌ a reduced flavodoxin + ribonucleoside triphosphate  (intracellular)
   Genes: MetaCyc_GCQD_4369_MONOMER

108. MNXR49917_i, EC 1.97.1.4
   S-adenosyl-L-methionine + a reduced flavodoxin + a [formate C acetyltransferase]-glycine ⇌ a [formate C acetyltransferase]-glycin -2-yl radical + a flavodoxin semiquinone + 5'-deoxyadenosine + L-methionine zwitterion  (intracellular)
   Genes: MetaCyc_GCQD_989_MONOMER or MetaCyc_GCQD_4086_MONOMER

109. MNXR269_i, EC 3.2.2.9
   H2O + 5'-deoxyadenosine ⇌ adenine + 5-deoxy-D-ribose  (intracellular)
   Genes: MetaCyc_GCQD_336_MONOMER

110. MNXR24120_i, EC 2.4.99.17
   2 H(+) + an epoxyqueuosine34 in tRNA + adenine + L-methionine zwitterion ⇌ a 7-aminomethyl-7-deazaguanosine34 in tRNA + S-adenosyl-L-methionine  (intracellular)
   Genes: MetaCyc_GCQD_539_MONOMER

111. MNXR63854_i, EC 2.4.2.29
   7-ammoniomethyl-7-deazaguanine + a guanine34 in tRNA ⇌ a 7-aminomethyl-7-deazaguanosine34 in tRNA + guanine  (intracellular)
   Genes: MetaCyc_GCQD_540_MONOMER

112. MNXR62085_i, EC 2.4.2.29
   H(+) + queuine + a guanine34 in tRNA ⇌ guanine + queuosine at position 34 of a tRNA  (intracellular)

113. MNXR49556_i
   an epoxyqueuosine34 in tRNA ⇌ queuosine at position 34 of a tRNA  (intracellular)
   Genes: MetaCyc_GCQD_4298_MONOMER

114. MNXR24172_i, EC 3.2.2.1
   H2O + guanosine ⇌ aldehydo-D-ribose + guanine  (intracellular)

115. MNXR22786_i
   H(+) + ribose-1-arsenate + dihydrolipoate ⇌ lipoate + aldehydo-D-ribose + arsenite(1-)  (intracellular)

116. MNXR62118_i, EC 2.7.1.15
   H(+) + ADP + D-ribose 5-phosphate ⇌ aldehydo-D-ribose + ATP  (intracellular)
   Genes: MetaCyc_GCQD_3872_MONOMER

117. MNXR20082_i, EC 3.2.2.7
   H2O + adenosine ⇌ adenine + aldehydo-D-ribose  (intracellular)

118. MNXR37246_i, EC 3.2.2.1
   H2O + purine ribonucleoside ⇌ aldehydo-D-ribose + purine nucleobase  (intracellular)
   Genes: MetaCyc_GCQD_212_MONOMER or MetaCyc_GCQD_2298_MONOMER

119. MNXR5507_i, EC 3.2.2.-
   H2O + cytidine ⇌ aldehydo-D-ribose + cytosine  (intracellular)
   Genes: MetaCyc_GCQD_802_MONOMER

120. MNXR6175_i, EC 3.2.2.3
   H2O + uridine ⇌ uracil + aldehydo-D-ribose  (intracellular)
   Genes: MetaCyc_GCQD_802_MONOMER

121. MNXR20463_i, EC 3.2.2.2
   H2O + inosine ⇌ aldehydo-D-ribose + hypoxanthine  (intracellular)

122. MNXR24137_i, EC 3.2.2.27
   uracil + an AP(apurinic or apyrimidinic) site created by glycosylic bond cleavage ⇌ a DNA with uracil  (intracellular)
   Genes: MetaCyc_GCQD_2687_MONOMER

123. MNXR24376_i, EC 1.14.11.33
   H(+) + CO(2) + succinate(2-) + formaldehyde + cytosine ⇌ N3-methylcytosine + 2-oxoglutarate + dioxygen  (intracellular)
   Genes: MetaCyc_GCQD_2347_MONOMER

124. MNXR61480_i, EC 1.2.7.3
   CO(2) + 2 reduced ferredoxin + succinyl-CoA ⇌ CoA + 2 oxidized ferredoxin + 2-oxoglutarate  (intracellular)

125. MNXR61606_i, EC 2.6.1.57
   2-oxoglutarate + aromatic amino acid ⇌ L-glutamate + an aromatic oxo-acid  (intracellular)

126. MNXR63924_i, EC 2.4.1.-
   2 H(+) + diphosphate(3-) + AMP + glutamyl-queuosine at position 34 of a tRNAAsp ⇌ ATP + L-glutamate + queuosine at position 34 of a tRNAAsp  (intracellular)
   Genes: MetaCyc_GCQD_321_MONOMER

127. dTDP-4-amino-4,6-dideoxy-D-galactose:2-oxoglutarate aminotransferase, EC 2.6.1.-, 2.6.1.59
   dTDP-4-amino-4,6-dideoxy-D-galactose + 2-oxoglutarate ⇌ dTDP-4-dehydro-6-deoxy-alpha-D-glucose + L-glutamate  (intracellular)
   Genes: MetaCyc_GCQD_3909_MONOMER

128. putrescine aminotransferase, EC 2.6.1.82
   putrescine + 2-oxoglutarate ⇌ 1-pyrroline + H2O + L-glutamate  (intracellular)
   Genes: MetaCyc_GCQD_3168_MONOMER

129. MNXR37110_i, EC 6.3.2.17
   ATP + an N10-formyl-tetrahydrofolate + L-glutamate ⇌ ADP + an N10-formyl-tetrahydrofolate + phosphate  (intracellular)
   Genes: MetaCyc_GCQD_2448_MONOMER

130. MNXR37108_i, EC 6.3.2.17
   a tetrahydrofolate-glutamate + ATP + L-glutamate ⇌ a tetrahydrofolate-glutamate + ADP + phosphate  (intracellular)
   Genes: MetaCyc_GCQD_2448_MONOMER

131. MNXR37935_i, EC 6.3.2.17
   a 5,10-methylene-tetrahydrofolate + ATP + L-glutamate ⇌ a 5,10-methylene-tetrahydrofolate + ADP + phosphate  (intracellular)
   Genes: MetaCyc_GCQD_2448_MONOMER

132. MNXR35059_i, EC 3.4.17.-, 3.5.1.-
   H2O + N-(4-aminobenzoyl)-L-glutamate ⇌ 4-aminobenzoate + L-glutamate  (intracellular)
   Genes: MetaCyc_GCQD_1515_MONOMER or MetaCyc_GCQD_1514_MONOMER

133. 2-Oxoglutarate carboxy-lyase, EC 4.1.1.71
   H(+) + 2-oxoglutarate ⇌ CO(2) + 4-oxobutanoate  (intracellular)

134. MNXR62231_i
   2-Hydroxymuconate semialdehyde + CO(2) ⇌ H(+) + H(+) + 2-hydroxy-5-carboxymuconate-6-semialdehyde  (intracellular)

135. MNXR21085_i
   H(+) + 2-hydroxy-5-carboxymuconate-6-semialdehyde ⇌ 3,4-dihydroxybenzoate + dioxygen  (intracellular)

136. MNXR23555_i
   H(+) + H2O + dioxygen + L-phenylalanine ⇌ CO(2) + NH4(+) + hydrogen peroxide + phenylacetaldehyde  (intracellular)

137. MNXR22038_i
   H(+) + a reduced hydrogenase 3 + CO(2) ⇌ an oxidized hydrogenase 3 + formate  (intracellular)
   Genes: MetaCyc_GCQD_4212_MONOMER

138. MNXR62576_i
   2 H(+) + a reduced hydrogenase 3 ⇌ an oxidized hydrogenase 3 + H2  (intracellular)
   Genes: MetaCyc_GCQD_2793_MONOMER or MetaCyc_GCQD_2796_MONOMER or MetaCyc_GCQD_2791_MONOMER or MetaCyc_GCQD_2792_MONOMER or MetaCyc_GCQD_2795_MONOMER or MetaCyc_GCQD_2794_MONOMER

139. Reduced ferredoxin:dinitrogen oxidoreductase (ATP-hydrolysing), EC 1.18.6.1
   H2 ⇌ 2 H(+) + 2 e(-)  (intracellular)
   Genes: MetaCyc_GCQD_2588_MONOMER or MetaCyc_GCQD_2590_MONOMER or MetaCyc_GCQD_2592_MONOMER or MetaCyc_GCQD_2593_MONOMER or MetaCyc_GCQD_2594_MONOMER or MetaCyc_GCQD_2595_MONOMER

140. MNXR63947_i
   2 H(+) + orotate + 2 e(-) ⇌ (S)-dihydroorotate  (intracellular)

141. MNXR52443_i, EC 1.3.5.2
   orotate + a menaquinol ⇌ (S)-dihydroorotate + a menaquinone  (intracellular)
   Genes: MetaCyc_GCQD_1148_MONOMER

142. MNXR52433_i, EC 1.7.2.3
   H2O + trimethylamine + a menaquinone ⇌ H(+) + a menaquinol + trimethylamine N-oxide  (intracellular)
   Genes: MetaCyc_GCQD_1199_MONOMER or MetaCyc_GCQD_1200_MONOMER or MetaCyc_GCQD_3636_MONOMER

143. MNXR52040_i, EC 1.1.5.6
   2 H(+) + formate + a menaquinone ⇌ H(+) + CO(2) + a menaquinol  (intracellular)
   Genes: MetaCyc_GCQD_1634_MONOMER or MetaCyc_GCQD_1632_MONOMER or MetaCyc_GCQD_1633_MONOMER or MetaCyc_GCQD_4028_MONOMER or MetaCyc_GCQD_4026_MONOMER or MetaCyc_GCQD_4027_MONOMER

144. MNXR63917_i, EC 1.6.5.-
   5 H(+) + NADH(2-) + a menaquinone ⇌ 4 H(+) + a menaquinol + NAD(+)  (intracellular)
   Genes: MetaCyc_GCQD_2417_MONOMER or MetaCyc_GCQD_2416_MONOMER or MetaCyc_GCQD_2418_MONOMER or MetaCyc_GCQD_2419_MONOMER or MetaCyc_GCQD_2414_MONOMER or MetaCyc_GCQD_2420_MONOMER or MetaCyc_GCQD_2421_MONOMER or MetaCyc_GCQD_2409_MONOMER or MetaCyc_GCQD_2410_MONOMER or MetaCyc_GCQD_2411_MONOMER or MetaCyc_GCQD_2412_MONOMER or MetaCyc_GCQD_2413_MONOMER or MetaCyc_GCQD_2415_MONOMER

145. MNXR52426_i, EC 1.7.5.1
   2 H(+) + nitrite + H2O + a menaquinone ⇌ 2 H(+) + nitrate + a menaquinol  (intracellular)
   Genes: MetaCyc_GCQD_1626_MONOMER or MetaCyc_GCQD_1623_MONOMER or MetaCyc_GCQD_1625_MONOMER

146. MNXR63898_i, EC 1.12.99.6
   2 H(+) + H2 + a menaquinone ⇌ 2 H(+) + a menaquinol  (intracellular)
   Genes: MetaCyc_GCQD_1177_MONOMER or MetaCyc_GCQD_1176_MONOMER or MetaCyc_GCQD_1175_MONOMER or MetaCyc_GCQD_3095_MONOMER or MetaCyc_GCQD_3097_MONOMER